# Cardiolipin Biosynthesis CL(18:2(9Z,12Z)/20:5(5Z,8Z,11Z,14Z,17Z)/18:0/22:6(4Z,7Z,10Z,13Z,16Z,19Z)) (PW302095)

Organism: Mus musculus
Category: Metabolic
Propagated by homology from PW220047

## Summary
Cardiolipin (CL) is an important component of the inner mitochondrial membrane where it constitutes about 20% of the total lipid composition. It is essential for the optimal function of numerous enzymes that are involved in mitochondrial energy metabolism (Wikipedia). Cardiolipin biosynthesis occurs mainly in the mitochondria, but there also exists an alternative synthesis route for CDP-diacylglycerol that takes place in the endoplasmic reticulum. This second route may supplement this pathway. All membrane-localized enzymes are coloured dark green in the image. First, dihydroxyacetone phosphate (or glycerone phosphate) from glycolysis is used by the cytosolic enzyme glycerol-3-phosphate dehydrogenase [NAD(+)] to synthesize sn-glycerol 3-phosphate. Second, the mitochondrial outer membrane enzyme glycerol-3-phosphate acyltransferase esterifies an acyl-group to the sn-1 position of sn-glycerol 3-phosphate to form 1-acyl-sn-glycerol 3-phosphate (lysophosphatidic acid or LPA). Third, the enzyme 1-acyl-sn-glycerol-3-phosphate acyltransferase converts LPA into phosphatidic acid (PA or 1,2-diacyl-sn-glycerol 3-phosphate) by esterifying an acyl-group to the sn-2 position of the glycerol backbone. PA is then transferred to the inner mitochondrial membrane to continue cardiolipin synthesis. Fourth, magnesium-dependent phosphatidate cytidylyltransferase catalyzes the conversion of PA into CDP-diacylglycerol. Fifth, CDP-diacylglycerol--glycerol-3-phosphate 3-phosphatidyltransferase synthesizes phosphatidylglycerophosphate (PGP). Sixth, phosphatidylglycerophosphatase and protein-tyrosine phosphatase dephosphorylates PGP to form phosphatidylglycerol (PG). Last, cardiolipin synthase catalyzes the synthesis of cardiolipin by transferring a phosphatidyl group from a second CDP-diacylglycerol to PG. It requires a divalent metal cation cofactor.

## Reactions among these elements
1. Dihydroxyacetone phosphate + NADH => Glycerol 3-phosphate + NAD; catalyst: Glycerol-3-phosphate dehydrogenase [NAD(+)], cytoplasmic (Gpd1)
2. CDP-DG(18:2(9Z,12Z)/20:5(5Z,8Z,11Z,14Z,17Z)) + Glycerol 3-phosphate => PGP(18:2(9Z,12Z)/20:5(5Z,8Z,11Z,14Z,17Z)) + Cytidine monophosphate; catalyst: CDP-diacylglycerol--glycerol-3-phosphate 3-phosphatidyltransferase, mitochondrial
3. Linoleoyl-CoA + Glycerol 3-phosphate => Coenzyme A + LysoPA(18:2(9Z,12Z)/0:0); catalyst: Glycerol-3-phosphate acyltransferase (Gpam), glycerol-3-phosphate acyltransferase
4. LysoPA(18:2(9Z,12Z)/0:0) + Eicosapentaenoyl-CoA => Coenzyme A + PA(18:2(9Z,12Z)/20:5(5Z,8Z,11Z,14Z,17Z)); catalyst: 1-Acyl-sn-glycerol-3-phosphate acyltransferase epsilon

## Proteins
Glycerol-3-phosphate dehydrogenase [NAD(+)], cytoplasmic (Gpd1, P13707); Glycerol-3-phosphate dehydrogenase [NAD(+)], cytoplasmic (Gpd1, Q5DTS5); 1-Acyl-sn-glycerol-3-phosphate acyltransferase epsilon (Agpat5, Q9D1E8); 1-acyl-sn-glycerol-3-phosphate acyltransferase epsilon (Agpat5, Q8CGN6); Phosphatidate cytidylyltransferase 2 (Cds2, Q99L43); Phosphatidate cytidylyltransferase 2 (Cds2, Q6NSU1); CDP-diacylglycerol--glycerol-3-phosphate 3-phosphatidyltransferase, mitochondrial (Pgs1, Q8BHF7); CDP-diacylglycerol--glycerol-3-phosphate 3-phosphatidyltransferase, mitochondrial (Pgs1, Q8R4R7); Phosphatidylglycerophosphatase and protein-tyrosine phosphatase 1 (Ptpmt1, Q66GT5); Phosphatidylglycerophosphatase and protein-tyrosine phosphatase 1 (Ptpmt1, Q9D622); Glycerol-3-phosphate acyltransferase; Cardiolipin synthase

## Genes in the diagram
Gpam, Crls1

## Metabolites
CDP-DG(18:0/22:6(4Z,7Z,10Z,13Z,16Z,19Z)); CDP-DG(18:2(9Z,12Z)/20:5(5Z,8Z,11Z,14Z,17Z)); Coenzyme A; Cytidine monophosphate; Cytidine triphosphate; Dihydroxyacetone phosphate; Eicosapentaenoyl-CoA; Glycerol 3-phosphate; Hydrogen Ion; Linoleoyl-CoA; LysoPA(18:2(9Z,12Z)/0:0); NAD; NADH; PA(18:2(9Z,12Z)/20:5(5Z,8Z,11Z,14Z,17Z)); PG(16:0/16:0); PGP(18:2(9Z,12Z)/20:5(5Z,8Z,11Z,14Z,17Z)); Phosphate; Pyrophosphate; Water